Gut microbiome atlas model msp_0026: Steroid hormone biosynthesis
Organism: Paraprevotella clara (metagenomic species pangenome msp_0026)
8 reactions.
The model file names no subsystems; reactions are grouped by the subsystem or pathway that their identifiers have in BiGG, VMH, KEGG or MetaCyc, so a group may be only a fragment of its pathway.

- NADH + H+ + Androstenedione → NAD + Testosterone in the cytosol. Testosterone:NAD+ oxidoreductase (EC 1.1.1.51, 1.1.1.63, 1.1.1.239), no gene assigned.
- H2O + Estrone 3-sulfate → Sulfate + H+ + Estrone in the cytosol. Estrone 3-sulfate sulfohydrolase (EC 3.1.6.1), no gene assigned.
- NADH + H+ + Estrone → NAD + Estradiol in the cytosol. Estradiol-17beta:NAD+ 17-oxidoreductase (EC 1.1.1.51, 1.1.1.62), no gene assigned.
- NADPH + H+ + Estrone → NADP + Estradiol in the cytosol. Estradiol-17beta:NADP+ 17-oxidoreductase (EC 1.1.1.51, 1.1.1.62), no gene assigned.
- NADH + H+ + 16alpha-Hydroxyestrone → NAD + Estriol in the cytosol. Estriol:NAD+ 17-oxidoreductase (EC 1.1.1.62), no gene assigned.
- NADP + Estriol ⇌ NADPH + H+ + 16alpha-Hydroxyestrone in the cytosol. Estriol:NADP+ 17-oxidoreductase (EC 1.1.1.62), no gene assigned.
- NADH + H+ + 4-Androsten-11beta-ol-3,17-dione → NAD + 11beta-Hydroxytestosterone in the cytosol. 11beta,17beta-dihydroxy-4-androsten-3-one:NAD+ 17-oxidoreductase (EC 1.1.1.62), no gene assigned.
- NADP + 11beta-Hydroxytestosterone ⇌ NADPH + H+ + 4-Androsten-11beta-ol-3,17-dione in the cytosol. 11beta,17beta-dihydroxy-4-androsten-3-one:NADP+ 17-oxidoreductase (EC 1.1.1.62), no gene assigned.